One subsystem of AGORA2 Helicobacter pylori GAM42Ai, a genome-scale metabolic model of Helicobacter pylori GAM42Ai, version 2.01: 12 reactions and 7 genes.
Reactions are grouped by the subsystem they have in other AGORA2 strains.

1. hydroxycinnamoyl-CoA:anthocyanidin 3,5-diglucoside 5-O-glucoside-6-O-hydroxycinnamoyltransferase
   Caffeoyl-CoA + Pelargonidin 3,5-di-beta-D-glucoside ⇌ CoA + H+ + Pelargonidin 3-glucoside 5-caffeoylglucoside  (cytoplasm)
   Genes: HMPREF1424_RS06790

2. hydroxycinnamoyl-CoA:anthocyanidin 3,5-diglucoside 5-O-glucoside-6-O-hydroxycinnamoyltransferase
   Caffeoyl-CoA + Delphinidin 3,5-diglucoside ⇌ CoA + Delphinidin 3-glucoside 5-caffoyl-glucoside + H+  (cytoplasm)
   Genes: HMPREF1424_RS06790

3. hydroxycinnamoyl-CoA:anthocyanidin 3,5-diglucoside 5-O-glucoside-6-O-hydroxycinnamoyltransferase
   4-coumaroyl-CoA(4-) + Pelargonidin 3,5-di-beta-D-glucoside ⇌ Pelargonidin 3-O-beta-D-glucoside 5-O-(6-coumaroyl-beta-D-glucoside) + CoA  (cytoplasm)
   Genes: HMPREF1424_RS06790

4. hydroxycinnamoyl-CoA:anthocyanidin 3,5-diglucoside 5-O-glucoside-6-O-hydroxycinnamoyltransferase
   4-coumaroyl-CoA(4-) + Delphinidin 3,5-diglucoside ⇌ Delphinidin 3-O-beta-D-glucoside 5-O-(6-coumaroyl-beta-D-glucoside) + CoA  (cytoplasm)
   Genes: HMPREF1424_RS06790

5. hydroxycinnamoyl-CoA:anthocyanidin 3,5-diglucoside 5-O-glucoside-6-O-hydroxycinnamoyltransferase
   Caffeoyl-CoA + Cyanin ⇌ Cyanidin 3-glucoside 5-caffeoylglucoside + CoA + H+  (cytoplasm)
   Genes: HMPREF1424_RS06790

6. hydroxycinnamoyl-CoA:anthocyanidin 3,5-diglucoside 5-O-glucoside-6-O-hydroxycinnamoyltransferase
   4-coumaroyl-CoA(4-) + Cyanin ⇌ Cyanidin 3-O-beta-D-glucoside 5-O-(6-coumaroyl-beta-D-glucoside) + CoA  (cytoplasm)
   Genes: HMPREF1424_RS06790

7. Malonyl-CoA:anthranilate N-malonyltransferase
   anthranilate + Malonyl-CoA ⇌ CoA + N-Malonylanthranilate  (cytoplasm)
   Genes: HMPREF1424_RS08525

8. S-adenosyl-L-methionine:16-methoxy-2,3-dihydro-3-hydroxytabersonine N-methyltransferase
   16-Methoxy-2,3-dihydro-3-hydroxytabersonine + S-Adenosyl-L-methionine ⇌ S-Adenosyl-L-homocysteine + Deacetoxyvindoline + H+  (cytoplasm)
   Genes: WP_000062740.1 or HMPREF1424_RS05635

9. S-Adenosyl-L-methionine:5,7,4-trihydroxyflavone 4-O-methyltransferase
   S-Adenosyl-L-methionine + Apigenin ⇌ Acacetin + S-Adenosyl-L-homocysteine + H+  (cytoplasm)
   Genes: HMPREF1424_RS09135

10. (R)-mandelate:NAD+ 2-oxidoreductase
   NAD+ + (R)-Mandelate ⇌ Benzoylformate + H+ + NADH  (cytoplasm)
   Genes: WP_001930110.1 or HMPREF1424_RS08265

11. (R)-(+)-Citronellal:NAD+ Oxidoreductase
   H2O + NAD+ + (R)-(+)-Citronellal ⇌ Citronellate + 2 H+ + NADH  (cytoplasm)
   Genes: WP_001930110.1 or HMPREF1424_RS08265

12. (S)-(-)-Citronellal:NAD+ Oxidoreductase
   H2O + NAD+ + (S)-3,7-Dimethyloct-6-enal ⇌ Citronellate + 2 H+ + NADH  (cytoplasm)
   Genes: HMPREF1424_RS08265 or WP_001930110.1

Genes: HMPREF1424_RS06790, HMPREF1424_RS08525, WP_000062740.1, HMPREF1424_RS05635, WP_001930110.1, HMPREF1424_RS08265, HMPREF1424_RS09135

Subsystem: Flavonoid, isoflavonoid, and polyphenol metabolism